Vitamin A metabolism in Escherichia coli 4 0967
Subsystem of AGORA2 Escherichia coli 4 0967, a genome-scale metabolic model of Escherichia coli 4 0967, version 2.01. It holds 6 reactions and 12 genes.

- NAD+ + All-trans-Retinol ⇌ H+ + NADH + All-trans-Retinal in the cytosol. Retinol Dehydrogenase (All-Trans) (EC 1.1.1.1, 1.1.1.105), encoded by EC40967_RS04890 or WP_000855625.1 or EC40967_RS19140 or EC40967_RS21725 or EC40967_RS26370 or EC40967_RS27455 or WP_000737342.1.
- H2O + NAD+ + All-trans-Retinal → 2 H+ + NADH + all-trans-retinoate in the cytosol. Retinal Dehydrogenase (EC 1.2.1.36), encoded by EC40967_RS26820.
- All-trans-Retinol ⇌ 11-cis-retinol in the cytosol. Retinol Isomerase (11-Cis) (EC 5.2.1.7), encoded by WP_001216325.1.
- Palmitoyl-CoA (n-C16:0CoA) + 11-cis-retinol ⇌ 11-Cis-Retinyl-Palmitate + CoA in the cytosol. Long-Chain-Alcohol O-Fatty-Acyltransferase (EC 2.3.1.75, 2.3.1.76, 2.3.1.135), encoded by WP_000086722.1 or WP_000582985.1 or EC40967_RS24710.
- Acyl coenzyme A + All-trans-Retinol ⇌ Retinyl Ester + CoA + H+ in the cytosol. Acyl-CoA:retinol O-acyltransferase, encoded by EC40967_RS24710 or WP_000582985.1 or WP_000086722.1.
- 9-cis-Retinal + H2O + NAD+ ⇌ 9-cis-retinoate + 2 H+ + NADH in the cytosol. retinal:NAD+ oxidoreductase, encoded by EC40967_RS26820.

Genes: WP_000086722.1, WP_000582985.1, EC40967_RS24710, EC40967_RS26820, EC40967_RS04890, WP_000855625.1, EC40967_RS19140, EC40967_RS21725, EC40967_RS26370, EC40967_RS27455, WP_000737342.1, WP_001216325.1